AGORA2 Actinomyces naeslundii str Howell 279: Folate metabolism
Organism: Actinomyces naeslundii str Howell 279
20 reactions and 18 genes.

- meso-2,6-Diaminoheptanedioate + H2O + NADP+ <=> H+ + L-2-Amino-6-oxopimelate + NADPH + Ammonium in the cytosol. Meso-diaminopimelate D-dehydrogenase (EC 1.4.1.16), encoded by 1115803.3.2512.peg or 1115803.3.2513.peg.
- 2-Amino-4-hydroxy-6-hydroxymethyl-7,8-dihydropteridine + 4-Aminobenzoate => Dihydropteroate + H2O in the cytosol. dihydropteroate synthase (EC 2.5.1.15), encoded by g.24325.CDS.156.
- ATP + Dihydropteroate + L-glutamate => ADP + 7,8-Dihydrofolate + H+ + phosphate in the cytosol. dihydrofolate synthase (EC 6.3.2.12), encoded by 1115803.3.2606_11_19.peg.
- 7,8-Dihydrofolate + NADP+ <=> Folate + NADPH in the cytosol. dihydrofolate reductase (EC 1.5.1.3), encoded by g.24325.CDS.444.
- 7,8-Dihydrofolate + H+ + NADPH <=> NADP+ + 5,6,7,8-Tetrahydrofolate in the cytosol. Dihydrofolate Reductase (EC 1.5.1.3), encoded by 1115803.3.59_12.peg.
- ATP + L-glutamate + 5,6,7,8-Tetrahydrofolate => ADP + H+ + phosphate + Tetrahydrofolyl-[Glu](2) in the cytosol. TetrahydrofolateL-glutamate gamma-ligase (ADP-forming) (EC 6.3.2.17), encoded by 1115803.3.2606_11_19.peg.
- ATP + Formate + 5,6,7,8-Tetrahydrofolate => 10-Formyltetrahydrofolate + ADP + phosphate in the cytosol. Formate-Tetrahydrofolate Ligase (EC 6.3.2.17), encoded by g.24325.CDS.1698.
- 10-Formyltetrahydrofolate + ATP + 4 L-glutamate => 10-formyltetrahydrofolate-[Glu](5) + ADP + 3 H2O + H+ + phosphate in the cytosol. Folylpolyglutamate Synthetase (10Fthf) (EC 6.3.2.17), encoded by g.24325.CDS.2373 and g.24325.CDS.2373.
- 10-Formyltetrahydrofolate + H2O => Formate + H+ + 5,6,7,8-Tetrahydrofolate in the cytosol. formyltetrahydrofolate deformylase (EC 3.5.1.10), encoded by g.24325.CDS.699.
- 5-Formiminotetrahydrofolate + L-glutamate <=> N-Formimidoyl-L-glutamate + H+ + 5,6,7,8-Tetrahydrofolate in the cytosol. Glutamate formiminotransferase (EC 2.1.2.5) @ Glutamate formyltransferase, encoded by g.24325.CDS.2005.
- H2O + 5,10-Methenyltetrahydrofolate <=> 10-Formyltetrahydrofolate + H+ in the cytosol. Methenyltetrahydrofolate Cyclohydrolase (EC 3.5.4.9), encoded by g.24325.CDS.1698 or (g.24325.CDS.1918 and g.24325.CDS.1918).
- 5-formyltetrahydrofolate(2-) + ATP => ADP + 5,10-Methenyltetrahydrofolate + phosphate in the cytosol. 5-Formethyltetrahydrofolate Cyclo-Ligase (EC 6.3.3.2), encoded by g.24325.CDS.1591.
- 5,10-Methylenetetrahydrofolate + NADP+ <=> 5,10-Methenyltetrahydrofolate + NADPH in the cytosol. Methylenetetrahydrofolate Dehydrogenase (NADP) (EC 1.5.1.5), encoded by g.24325.CDS.1918 and g.24325.CDS.1918.
- 2-Amino-4-hydroxy-6-hydroxymethyl-7,8-dihydropteridine + ATP => 2-Amino-4-hydroxy-6-hydroxymethyl-7,8-dihydropteridine diphosphate + AMP + H+ in the cytosol. 2-amino-4-hydroxy-6-hydroxymethyldihydropteridine diphosphokinase (EC 2.7.6.3), encoded by 1115803.3.522.peg or 1115803.3.523.peg or 1115803.3.524.peg.
- 2-Amino-4-hydroxy-6-hydroxymethyl-7,8-dihydropteridine diphosphate + 4-Aminobenzoate => Dihydropteroate + Diphosphate in the cytosol. dihydropteroate synthase (EC 2.5.1.15), encoded by 1115803.3.525.peg.
- 5-Methyltetrahydrofolate + NADP+ <=> 2 H+ + 5,10-Methylenetetrahydrofolate + NADPH in the cytosol. methylenetetrahydrofolate reductase NADPH2 (EC 1.5.1.20), encoded by g.24325.CDS.966.
- GTP + H2O => Formamidopyrimidine nucleoside triphosphate in the cytosol. GTP 7, 8-8, 9-Dihydrolase (EC 3.5.4.16), encoded by g.24325.CDS.534.
- Formamidopyrimidine nucleoside triphosphate + H2O => 2,5-Diaminopyrimidine nucleoside triphosphate + Formate + H+ in the cytosol. Formamidopyrimidine Nucleoside Triphosphate 7, 8-8, 9-Dihydrolase (EC 3.5.4.16), encoded by g.24325.CDS.534.
- 2,5-Diaminopyrimidine nucleoside triphosphate => 2,5-Diamino-6-(5-triphosphoryl-3,4-trihydroxy-2-oxopentyl)- amino-4-oxopyrimidine in the cytosol. GTP 7, 8-8, 9-Dihydrolase (EC 3.5.4.16), encoded by g.24325.CDS.534.
- 7,8-dihydroneopterin 3-triphosphate(4-) + H2O => 2,5-Diamino-6-(5-triphosphoryl-3,4-trihydroxy-2-oxopentyl)- amino-4-oxopyrimidine in the cytosol. 2-Amino-4-Hydroxy-6- (Erythro-1, 2, 3-Trihydroxypropyl) Dihydropteridine Triphosphate 7, 8-8, 9-Dihydrolase (EC 3.5.4.16), encoded by g.24325.CDS.534.